A KEGG organism pathway
Organism: Listeria monocytogenes F2365 (serotype 4b) (Prokaryotes > Bacteria > Bacilli > Listeria)
Genes are placed on KEGG's reference pathway by orthology. The organism may not use every step.

## Reactions
  5-Amino-6-(5'-phospho-D-ribitylamino)uracil => 5-Amino-6-(1-D-ribitylamino)uracil. 5-Amino-6-(5'-phospho-D-ribitylamino)uracil + H2O <=> 5-Amino-6-(1-D-ribitylamino)uracil + Orthophosphate (R07280, EC 3.1.3.104). Catalysed by 5-amino-6-(5-phospho-D-ribitylamino)uracil phosphatase: LMOf2365_2296.
  Riboflavin => FMN. ATP + Riboflavin <=> ADP + FMN (R00549, EC 2.7.1.26). Catalysed by riboflavin kinase / FMN adenylyltransferase: ribF (LMOf2365_1346).
  FMN => FAD. ATP + FMN <=> Diphosphate + FAD (R00161, EC 2.7.7.2). Catalysed by riboflavin kinase / FMN adenylyltransferase: ribF.
  FMN => Reduced FMN. Reduced FMN + NAD+ <=> FMN + NADH + H+ (R05705, EC 1.5.1.39). Catalysed by FMN reductase [NAD(P)H]: LMOf2365_2144.
  FMN => Reduced FMN. Reduced FMN + NADP+ <=> FMN + NADPH + H+ (R05706, EC 1.5.1.38, 1.5.1.39). Catalysed by FMN reductase: LMOf2365_2321; FMN reductase (NADPH): LMOf2365_0957, LMOf2365_0316; FMN reductase [NAD(P)H]: LMOf2365_2144.
  Dimethylallyl diphosphate => Dimethylallyl phosphate. Dimethylallyl diphosphate + H2O <=> Dimethylallyl phosphate + Orthophosphate (R12896, EC 3.6.1.-). Catalysed by ADP-ribose diphosphatase: LMOf2365_1995.
  Prenol => Dimethylallyl phosphate. Prenol + ATP <=> Dimethylallyl phosphate + ADP (R12897, EC 2.7.1.-). Catalysed by hydroxyethylthiazole kinase: thiM (LMOf2365_0334).

Name of this pathway: Riboflavin metabolism - Listeria monocytogenes F2365 (serotype 4b)
KEGG pathway lmf00740
Class: Metabolism > Metabolism of cofactors and vitamins
